OptFlux repository model iIT341: Pantothenate and CoA Biosynthesis
Organism: Helicobacter pylori 26695
11 reactions and 6 genes.

reaction | equation | compartment | EC | gene rule | PMID
ACPS: Acyl Carrier Protein Synthase | CoA + H2O => 2 H+ + Pantetheine 4'-phosphate + Adenosine 3',5'-bisphosphate | cytosol | 3, 3.6.1.- | HP0808 | -
PTPATi: pantetheine-phosphate adenylyltransferase | ATP + H+ + Pantetheine 4'-phosphate => Dephospho-CoA + Diphosphate | cytosol | 2.7.7.3 | HP1475 | -
DPCOAK: dephospho-CoA kinase | ATP + Dephospho-CoA => ADP + CoA + H+ | cytosol | 2.7.1.24 | HP0831 | -
BPNT: _3',5'-bisphosphate nucleotidase | H2O + Adenosine 3',5'-bisphosphate => AMP + Phosphate | cytosol | 3.1.3.7 | - | -
ASP1DC: aspartate 1-decarboxylase | L-Aspartate + H+ => beta-Alanine + CO2 | cytosol | 4.1.1.11 | HP0034 | -
PANTS: pantothenate synthase | beta-Alanine + ATP + (R)-Pantoate => AMP + H+ + (R)-Pantothenate + Diphosphate | cytosol | 6.3.2.1 | HP0006 | -
PNTK: pantothenate kinase | ATP + (R)-Pantothenate => D-4'-Phosphopantothenate + ADP + H+ | cytosol | 2.7.1.33 | - | -
PPNCL2: phosphopantothenate-cysteine ligase | D-4'-Phosphopantothenate + CTP + L-Cysteine => N-((R)-4-Phosphopantothenoyl)-L-cysteine + CMP + H+ + Diphosphate | cytosol | 6.3.2.5 | - | -
PPCDC: phosphopantothenoylcysteine decarboxylase | N-((R)-4-Phosphopantothenoyl)-L-cysteine + H+ => CO2 + Pantetheine 4'-phosphate | cytosol | 4.1.1.36 | - | -
MOHMT: _3-methyl-2-oxobutanoate hydroxymethyltransferase | 3-Methyl-2-oxobutanoate + H2O + 5,10-Methylenetetrahydrofolate => 2-Dehydropantoate + 5,6,7,8-Tetrahydrofolate | cytosol | 2.1.2.11 | HP1058 | -
DPR: _2-dehydropantoate 2-reductase | 2-Dehydropantoate + H+ + NADPH => NADP+ + (R)-Pantoate | cytosol | 1.1.1.169 | - | -

Genes: HP0808, HP0034, HP0831, HP1058, HP0006, HP1475